Reactions with no subsystem in an organism or community that the file does not name (part 69 of 226)
Subsystem of Universal-model-MNXref-all (YunliEricHsieh/IMIC), a genome-scale metabolic model of an organism or community that the file does not name. It holds 64337 reactions.

18628. MNXR170323_c
   a 5'-end (5'-triphosphoguanosine)-(purine-ribonucleoside) in mRNA + L-lysyl-[protein] <-> a 5'-end diphospho-(purine-ribonucleoside) in mRNA + N(epsilon)-GMP-L-lysyl-[protein]  (cytosol)

18629. MNXR170367_c
   a 5'-end (N(7)-methyl 5'-triphosphoguanosine)-(purine-ribonucleoside) in mRNA + [nsP1 protein]-L-histidine <-> a 5'-end diphospho-(purine-ribonucleoside) in mRNA + [nsP1 protein]-N(tele)-(N(7)-methylguanosine 5'-phospho)-L-histidine  (cytosol)

18630. MNXR170365_c
   [nsP1 protein]-L-histidine + N(7)-methyl-GTP <-> [nsP1 protein]-N(tele)-(N(7)-methylguanosine 5'-phospho)-L-histidine + diphosphate  (cytosol)

18631. MNXR166055_c
   N(epsilon)-GMP-L-lysyl-[protein] + diphosphate <-> L-lysyl-[protein] + GTP  (cytosol)

18632. MNXR165487_c
   N(6)-biotinyl-L-lysyl-[protein] + diphosphate + AMP <-> L-lysyl-[protein] + ATP + biotin  (cytosol)

18633. MNXR165567_c
   N(6)-(4-O-phospho-D-erythrulosyl)-L-lysyl-[protein] + H2O <-> L-lysyl-[protein] + D-erythrose 4-phosphate  (cytosol)

18634. MNXR165752_c
   N(6)-(D-fructosyl)-L-lysyl-[protein] + H2O <-> L-lysyl-[protein] + aldehydo-D-glucose  (cytosol)

18635. MNXR165770_c
   N(6)-(6-O-phospho-D-fructosyl)-L-lysyl-[protein] + H2O <-> L-lysyl-[protein] + aldehydo-D-glucose 6-phosphate  (cytosol)

18636. MNXR165791_c
   N(6)-succinyl-L-lysyl-[protein] + CoA <-> L-lysyl-[protein] + succinyl-CoA  (cytosol)

18637. MNXR165812_c
   N(6)-(5-O-phospho-D-ribulosyl)-L-lysyl-[protein] + H2O <-> L-lysyl-[protein] + aldehydo-D-ribose 5-phosphate  (cytosol)

18638. MNXR165921_c
   N(6)-glutaryl-L-lysyl-[protein] + CoA <-> L-lysyl-[protein] + glutaryl-CoA  (cytosol)

18639. MNXR165935_c
   N(6)-(3-O-phospho-D-ribulosyl)-L-lysyl-[protein] + H2O <-> L-lysyl-[protein] + (S)-4,5-dihydroxy-2-oxopentanal + phosphate  (cytosol)

18640. MNXR165990_c
   N(6)-(D-psicosyl)-L-lysyl-[protein] + H2O <-> L-lysyl-[protein] + D-allose  (cytosol)

18641. MNXR165999_c
   N(6)-(3-O-phospho-D-psicosyl)-L-lysyl-[protein] + H2O <-> L-lysyl-[protein] + 3-deoxyglucosone + phosphate  (cytosol)

18642. MNXR166134_c
   N(6)-(3-O-phospho-D-erythrulosyl)-L-lysyl-[protein] + H2O <-> L-lysyl-[protein] + 4-hydroxy-2-oxobutanal + phosphate  (cytosol)

18643. MNXR166279_c
   N(6)-propanoyl-L-lysyl-[protein] + NAD(+) + H2O <-> L-lysyl-[protein] + nicotinamide + 3''-O-propanoyl-ADP-D-ribose  (cytosol)

18644. MNXR166332_c
   N(6)-(2-hydroxyisobutanoyl)-L-lysyl-[protein] + CoA <-> L-lysyl-[protein] + 2-hydroxyisobutanoyl-CoA  (cytosol)

18645. MNXR166344_c
   N(6)-(2-hydroxyisobutanoyl)-L-lysyl-[protein] + NAD(+) + H2O <-> L-lysyl-[protein] + nicotinamide + 2''-O-(2-hydroxyisobutanoyl)-ADP-D-ribose  (cytosol)

18646. MNXR166358_c
   (S)-2-amino-6-oxohexanoyl-[protein] + NH4(+) + H2O2 <-> L-lysyl-[protein] + O2 + H2O  (cytosol)

18647. MNXR168371_c
   N(6)-acetyl-L-lysyl-[protein] + NAD(+) + H2O <-> L-lysyl-[protein] + nicotinamide + 2''-O-acetyl-ADP-D-ribose  (cytosol)

18648. MNXR168774_c
   N(6)-acetyl-L-lysyl-[protein] + CoA <-> L-lysyl-[protein] + acetyl-CoA  (cytosol)

18649. MNXR169074_c
   N(6)-glutaryl-L-lysyl-[protein] + NAD(+) + H2O <-> L-lysyl-[protein] + 2''-O-glutaryl-ADP-D-ribose + nicotinamide  (cytosol)

18650. MNXR169075_c
   N(6)-succinyl-L-lysyl-[protein] + NAD(+) + H2O <-> L-lysyl-[protein] + 2''-O-succinyl-ADP-D-ribose + nicotinamide  (cytosol)

18651. MNXR169076_c
   N(6)-malonyl-L-lysyl-[protein] + NAD(+) + H2O <-> L-lysyl-[protein] + 2''-O-malonyl-ADP-D-ribose + nicotinamide  (cytosol)

18652. MNXR169380_c
   N(6)-(1-hydroxy-2-oxopropyl)-L-lysyl-[protein] + H2O <-> L-lysyl-[protein] + lactate  (cytosol)

18653. MNXR169735_c
   N(6)-methyl-L-lysyl-[protein] + S-adenosyl-L-homocysteine <-> L-lysyl-[protein] + (S)-S-adenosyl-L-methionine  (cytosol)

18654. MNXR170164_c
   N(6)-(2E)-butenoyl-L-lysyl-[protein] + CoA <-> L-lysyl-[protein] + (2E)-butenoyl-CoA  (cytosol)

18655. MNXR170165_c
   N(6)-butanoyl-L-lysyl-[protein] + CoA <-> L-lysyl-[protein] + butanoyl-CoA  (cytosol)

18656. MNXR170166_c
   N(6)-acyl-L-lysyl-[protein] + CoA <-> L-lysyl-[protein] + an acyl-CoA  (cytosol)

18657. MNXR170191_c
   N(6)-propanoyl-L-lysyl-[protein] + CoA <-> L-lysyl-[protein] + propanoyl-CoA  (cytosol)

18658. MNXR170227_c
   N(6)-acyl-L-lysyl-[protein] + NAD(+) + H2O <-> L-lysyl-[protein] + nicotinamide + O-acyl-ADP-D-ribose  (cytosol)

18659. MNXR170231_c
   N(6),N(6),N(6)-trimethyl-L-lysyl-[protein] + 3 S-adenosyl-L-homocysteine <-> L-lysyl-[protein] + 3 (S)-S-adenosyl-L-methionine  (cytosol)

18660. MNXR170370_c
   L-glutaminyl-[protein] + L-lysyl-[protein] <-> [protein]-L-lysyl-N(6)-5-L-glutamyl-[protein] + NH4(+)  (cytosol)

18661. MNXR116105_c
   a monoamide of a dicarboxylate + H2O <-> NH4(+) + Dicarboxylate  (cytosol)

18662. MNXR116166_c
   a dihydroxypteridine + NH4(+) <-> a 2-amino-4-hydroxypteridine + H2O  (cytosol)

18663. MNXR116168_c
   pyrazinamide + H2O <-> pyrazine-2-carboxylate + NH4(+)  (cytosol)

18664. MNXR116170_c
   1-(4-hydroxy-2-methylpyrimid-5-ylmethyl)-3-(2-hydroxyethyl)-2-methylpyridinium + NH4(+) <-> H(+) + 1-(4-amino-2-methylpyrimid-5-ylmethyl)-3-(2-hydroxyethyl)-2-methylpyridinium + H2O  (cytosol)

18665. MNXR116182_c
   H(+) + 4-aminoimidazole + H2O <-> imidazol-4-one + NH4(+)  (cytosol)

18666. MNXR108602_c
   N-formimidoylglycine <-> imidazol-4-one + H2O  (cytosol)

18667. MNXR116681_c
   5-methoxytryptamine + O2 + H2O <-> NH4(+) + H2O2 + 5-Methoxyindoleacetaldehyde  (cytosol)

18668. MNXR116863_c
   H(+) + diphosphate + ditrans,octacis-undecaprenyldiphospho-N-acetyl-(N-acetylglucosaminyl)muramoyl-L-alanyl-gamma-D-isoglutaminyl-N-(beta-D-asparaginyl)-L-lysyl-D-alanyl-D-alanine + AMP <-> ditrans,octacis-undecaprenyldiphospho-N-acetyl-(N-acetylglucosaminyl)muramoyl-L-alanyl-gamma-D-isoglutaminyl-N-(beta-D-asparatyl)-L-lysyl-D-alanyl-D-alanine + ATP + NH4(+)  (cytosol)

18669. MNXR116868_c
   ditrans,octacis-undecaprenyldiphospho-N-acetyl-(N-acetylglucosaminyl)muramoyl-L-alanyl-gamma-D-isoglutaminyl-N-(beta-D-asparaginyl)-L-lysyl-D-alanine + H2O <-> ditrans,octacis-undecaprenyldiphospho-N-acetyl-(N-acetylglucosaminyl)muramoyl-L-alanyl-gamma-D-isoglutaminyl-N-(beta-D-asparatyl)-L-lysyl-D-alanine + NH4(+)  (cytosol)

18670. MNXR116869_c
   ditrans,octacis-undecaprenyldiphospho-N-acetyl-(N-acetylglucosaminyl)muramoyl-L-alanyl-gamma-D-isoglutaminyl-L-lysyl-D-alanine + ATP + D-aspartate <-> H(+) + ditrans,octacis-undecaprenyldiphospho-N-acetyl-(N-acetylglucosaminyl)muramoyl-L-alanyl-gamma-D-isoglutaminyl-N-(beta-D-asparatyl)-L-lysyl-D-alanine + ADP + phosphate  (cytosol)

18671. MNXR116870_c
   ditrans,octacis-undecaprenyldiphospho-N-acetyl-(N-acetylglucosaminyl)muramoyl-L-alanyl-gamma-D-glutamyl-L-lysyl-D-alanine + NH4(+) <-> ditrans,octacis-undecaprenyldiphospho-N-acetyl-(N-acetylglucosaminyl)muramoyl-L-alanyl-gamma-D-isoglutaminyl-L-lysyl-D-alanine + H2O  (cytosol)

18672. MNXR116979_c
   a reduced unknown two electron carrier + 2-phenylacetaldehyde + NH4(+) <-> 2-phenylethylamine + Acceptor + H2O  (cytosol)

18673. MNXR144442_c
   L-dehydroascorbic acid + phenylethanolamine + H2O <-> H(+) + 2-phenylethylamine + L-ascorbate + O2  (cytosol)

18674. MNXR155024_c
   2-phenylacetaldehyde + NH4(+) + H2O2 <-> 2-phenylethylamine + O2  (cytosol)

18675. MNXR160493_c
   H(+) + 2-phenylacetaldehyde + NH4(+) + pyrroloquinoline quinol <-> pyrroloquinoline quinone + 2-phenylethylamine + H2O  (cytosol)

18676. MNXR132412_c
   H(+) + formaldehyde + pyrroloquinoline quinol <-> pyrroloquinoline quinone + methanol  (cytosol)

18677. MNXR134247_c
   pyrroloquinoline quinone <-> L-dopaquinone + L-glutamate  (cytosol)

18678. MNXR133385_c
   L-dopa + O2 <-> L-dopaquinone + H2O2  (cytosol)

18679. MNXR162466_c
   L-dopaquinone + L-cysteine <-> 5-S-Cysteinyldopa  (cytosol)

18680. MNXR155439_c
   glycine + 5-S-Cysteinyldopa <-> 5-S-Cysteinylglycine Dopa + H2O  (cytosol)

18681. MNXR176581_c
   L-dopa + O2 <-> L-dopaquinone + H2O  (cytosol)

18682. MNXR184749_c
   2-S-cysteinyl-DOPA + L-dopaquinone <-> L-dopa + 2-S-cysteinyldopaquinone  (cytosol)

18683. MNXR119056_c
   FADH2 + O2 + L-tyrosine <-> H(+) + FAD + L-dopa + H2O  (cytosol)

18684. MNXR133060_c
   L-dopa + O2 <-> L-dopachrome + H2O  (cytosol)

18685. MNXR148289_c
   5,6-dihydroxyindole-2-carboxylate <-> L-dopachrome  (cytosol)

18686. MNXR148291_c
   CO2 + 5,6-dihydroxyindole <-> H(+) + L-dopachrome  (cytosol)

18687. MNXR97751_c
   2 H(+) + 2 L-dopachrome + 2 H2O <-> 2 leucodopachrome + O2  (cytosol)

18688. MNXR149016_c
   CO2 + 5,6-dihydroxyindole <-> leucodopachrome  (cytosol)

18689. MNXR179809_c
   leucodopachrome <-> carbon monoxide(1+) + 5,6-dihydroxyindole  (cytosol)

18690. MNXR146885_c
   H(+) + CO2 + H2O2 <-> carbon monoxide(1+) + O2 + H2O  (cytosol)

18691. MNXR148912_c
   2 ferricytochrome b-561 + carbon monoxide(1+) + H2O <-> 2 ferrocytochrome b-561 + CO2  (cytosol)

18692. MNXR149157_c
   N-acetylanthranilate + carbon monoxide(1+) <-> 3-hydroxy-2-methyl-1H-quinolin-4-one + O2  (cytosol)

18693. MNXR149156_c
   H(+) + N-acetylanthranilate + CO <-> 3-hydroxy-2-methyl-1H-quinolin-4-one + O2  (cytosol)

18694. MNXR149766_c
   CO2 + a reduced ferredoxin [iron-sulfur] cluster <-> an oxidized ferredoxin [iron-sulfur] cluster + carbon monoxide(1+) + H2O  (cytosol)

18695. MNXR121067_c
   (25S)-26-hydroxycholesterol + 2 a reduced ferredoxin [iron-sulfur] cluster + O2 <-> (25S)-26-oxocholesterol + 2 an oxidized ferredoxin [iron-sulfur] cluster + 2 H2O  (cytosol)

18696. MNXR121068_c
   (25S)-26-oxocholesterol + 2 a reduced ferredoxin [iron-sulfur] cluster + O2 <-> 2 an oxidized ferredoxin [iron-sulfur] cluster + (25S)-3beta-hydroxy-5-cholestenoate + H2O  (cytosol)

18697. MNXR121069_c
   (25S)-26-hydroxycholesterol + 2 an oxidized ferredoxin [iron-sulfur] cluster + H2O <-> 2 a reduced ferredoxin [iron-sulfur] cluster + cholesterol + O2  (cytosol)

18698. MNXR121071_c
   (25R)-cholest-5-ene-3beta,26-diol + 2 a reduced ferredoxin [iron-sulfur] cluster + O2 <-> (25R)-3beta-hydroxy-5-cholesten-26-al + 2 an oxidized ferredoxin [iron-sulfur] cluster + 2 H2O  (cytosol)

18699. MNXR121072_c
   (25R)-3beta-hydroxy-5-cholesten-26-al + 2 a reduced ferredoxin [iron-sulfur] cluster + O2 <-> 2 an oxidized ferredoxin [iron-sulfur] cluster + (25R)-3beta-hydroxy-5-cholestenoate + H2O  (cytosol)

18700. MNXR121073_c
   6 a reduced ferredoxin [iron-sulfur] cluster + cholesterol + 3 O2 <-> 6 an oxidized ferredoxin [iron-sulfur] cluster + (25R)-3beta-hydroxy-5-cholestenoate + 4 H2O  (cytosol)

18701. MNXR121195_c
   2'-N-hydroxy-nocardicin c + 2 an oxidized ferredoxin [iron-sulfur] cluster + H2O <-> 2 a reduced ferredoxin [iron-sulfur] cluster + nocardicin C + O2  (cytosol)

18702. MNXR121196_c
   2'-N,N-dihydroxy-nocardicin c + 2 an oxidized ferredoxin [iron-sulfur] cluster + H2O <-> 2'-N-hydroxy-nocardicin c + 2 a reduced ferredoxin [iron-sulfur] cluster + O2  (cytosol)

18703. MNXR186813_c
   2'-N,N-dihydroxy-nocardicin c + 2 Oxidized-ferredoxins + H2O <-> 2'-N-hydroxy-nocardicin c + 2 Reduced-ferredoxins + O2  (cytosol)

18704. MNXR188074_c
   2'-N-hydroxy-nocardicin c + 2 Oxidized-ferredoxins + H2O <-> nocardicin C + 2 Reduced-ferredoxins + O2  (cytosol)

18705. MNXR187457_c
   4 Oxidized-ferredoxins + nocardicin A + 3 H2O <-> nocardicin C + 4 Reduced-ferredoxins + 2 O2  (cytosol)

18706. MNXR182524_c
   octadecanal + Reduced-ferredoxins <-> heptadecane + Oxidized-ferredoxins + carbon monoxide(1+)  (cytosol)

18707. MNXR184655_c
   CO2 + heptadecane + Flavin + H2O <-> octadecanal + Reduced flavin + O2  (cytosol)

18708. MNXR154553_c
   Heptadecane + formate + 2 NADP(+) + H2O <-> octadecanal + O2 + 2 NADPH  (cytosol)

18709. MNXR154556_c
   octadecanal + NADP(+) + sulfaniumyl group <-> Octadecanoyl-ACP (n-C18:0ACP) + NADPH  (cytosol)

18710. MNXR153853_c
   Octadecanoyl-ACP (n-C18:0ACP) + 2-octadecanoyl-sn-glycero-3-phosphoethanolamine zwitterion <-> 1,2-distearoylphosphatidylethanolamine + sulfaniumyl group  (cytosol)

18711. MNXR152595_c
   diphosphate + AMP + 1,2-distearoylphosphatidylethanolamine <-> octadecanoate + ATP + 2-octadecanoyl-sn-glycero-3-phosphoethanolamine zwitterion  (cytosol)

18712. MNXR135852_c
   octadecanoate + sn-glycero-3-phosphoethanolamine <-> L-2-Lysophosphatidylethanolamine + H2O  (cytosol)

18713. MNXR135853_c
   octadecenoate + sn-glycero-3-phosphoethanolamine <-> L-2-Lysophosphatidylethanolamine + H2O  (cytosol)

18714. MNXR135970_c
   octadecanoate + L-2-Lysophosphatidylethanolamine <-> phosphatidylethanolamine dioctadecanoyl + H2O  (cytosol)

18715. MNXR144757_c
   <-> 5 Phosphatidylglycerol ditetradecanoyl + 5 phosphatidylethanolamine ditetradecanoyl + Generic lipid content + 5 1,2-dihexadecanoyl-sn-glycero-3-phosphoethanolamine + 5 Dianteisoheptadecanoylphosphatidylglycerol + 5 Dianteisopentadecanoylphosphatidylglycerol + 5 Diisoheptadecanoylphosphatidylglycerol + 5 Diisohexadecanoylphosphatidylglycerol + 5 Diisopentadecanoylphosphatidylglycerol + 5 Diisotetradecanoylphosphatidylglycerol + 5 Anteisoheptadecanoylcardiolipin (B. subtilis) + 5 Anteisopentadecanoylcardiolipin (B. subtilis) + 5 Isoheptadecanoylcardiolipin (B. subtilis) + 5 Isohexadecanoylcardiolipin (B. subtilis) + 5 Isopentadecanoylcardiolipin (B. subtilis) + 5 Myristoylcardiolipin (B. subtilis) + 5 Palmitoylcardiolipin (B. subtilis) + 5 Stearoylcardiolipin (B. subtilis) + 5 Dianteisoheptadecanoylphosphatidylethanolamine + 5 Dianteisopentadecanoylphosphatidylethanolamine + 5 Diisoheptadecanoylphosphatidylethanolamine + 5 Diisohexadecanoylphosphatidylethanolamine + 5 Diisopentadecanoylphosphatidylethanolamine + 5 Diisotetradecanoylphosphatidylethanolamine + 5 phosphatidylethanolamine dioctadecanoyl + 5 Phosphatidylglycerol dihexadecanoyl + 5 Phosphatidylglycerol dioctadecanoyl  (cytosol)

18716. MNXR135954_c
   Phosphatidylglycerol ditetradecanoyl + H2O <-> 2-Acyl-sn-glycero-3-phosphoglycerol tetradecanoyl + tetradecanoate  (cytosol)

18717. MNXR135886_c
   sn-glycero-3-phospho-(1'-rac-glycerol) + tetradecanoate <-> 2-Acyl-sn-glycero-3-phosphoglycerol tetradecanoyl + H2O  (cytosol)

18718. MNXR103004_c
   H(+) + tetradecanoate + 1-tetradecanoyl-sn-glycero-3-phospho-(1'-sn-glycerol) <-> Phosphatidylglycerol (ditetradecanoyl, n-C14:0) + H2O  (cytosol)

18719. MNXR94772_c
   diphosphate + AMP + Phosphatidylglycerol (ditetradecanoyl, n-C14:0) <-> ATP + tetradecanoate + 2-tetradecanoyl-sn-glycero-3-phospho-(1'-sn-glycerol)  (cytosol)

18720. MNXR130173_c
   Hydroxylated tetradecanoate + NADP(+) + H2O <-> tetradecanoate + O2 + NADPH  (cytosol)

18721. MNXR130289_c
   p-Nitrophenyl tetradecanoate + H2O <-> 2 H(+) + tetradecanoate + 4-nitrophenol  (cytosol)

18722. MNXR132341_c
   sphing-4-enine + tetradecanoate <-> N-Myristoyl-D-sphingosine + H2O  (cytosol)

18723. MNXR135693_c
   diphosphate + phosphatidylethanolamine ditetradecanoyl + AMP <-> ATP + tetradecanoate + 2-Acyl-sn-glycero-3-phosphoethanolamine tetradecanoyl  (cytosol)

18724. MNXR135843_c
   H(+) + tetradecanoate + sn-glycerol 3-phosphate <-> 1-tetradecanoyl-sn-glycerol 3-phosphate + H2O  (cytosol)

18725. MNXR135961_c
   tetradecanoate + 1-tetradecanoyl-sn-glycerol 3-phosphate <-> 1,2-ditetradecanoyl-sn-glycerol 3-phosphate + H2O  (cytosol)

18726. MNXR135766_c
   1,2 ditetradecanoylglycerol + ATP <-> ADP + 1,2-ditetradecanoyl-sn-glycerol 3-phosphate  (cytosol)

18727. MNXR135912_c
   1,2 ditetradecanoylglycerol + phosphate <-> 1,2-ditetradecanoyl-sn-glycerol 3-phosphate + H2O  (cytosol)

18728. MNXR151276_c
   tetradecanoyl-CoA + 1-tetradecanoyl-sn-glycerol 3-phosphate <-> CoA + 1,2-ditetradecanoyl-sn-glycerol 3-phosphate  (cytosol)

18729. MNXR151279_c
   myristoyl-[acyl-carrier protein] + 1-tetradecanoyl-sn-glycerol 3-phosphate <-> 1,2-ditetradecanoyl-sn-glycerol 3-phosphate + ACP  (cytosol)

18730. MNXR153147_c
   CMP + 1,2-ditetradecanoyl-sn-glycerol 3-phosphate <-> CDP-1,2-ditetradecanoylglycerol + H2O  (cytosol)

18731. MNXR135986_c
   CMP + phosphatidylserine ditetradecanoyl <-> CDP-1,2-ditetradecanoylglycerol + L-serine  (cytosol)

18732. MNXR153303_c
   CTP + 1,2-ditetradecanoyl-sn-glycerol 3-phosphate <-> diphosphate + CDP-1,2-ditetradecanoylglycerol  (cytosol)

18733. MNXR120701_c
   an aryl-carrier protein + 2 diphosphate + a quinoxaline-2-carboxyl-D-seryl-L-alanyl-[non-ribosomal peptide synthase] + 2 AMP <-> L-alanine + a non-ribosomal peptide synthase + a quinoxaline-2-carboxyl-[aryl-carrier protein] + 2 ATP + L-serine  (cytosol)

18734. MNXR118235_c
   L-alanine + 2-methylpropanal <-> pyruvate + 2-methylpropan-1-amine  (cytosol)

18735. MNXR118702_c
   2-Oxo-4-phenylbutyric acid + L-alanine <-> H(+) + pyruvate + L-homophenylalanine  (cytosol)

18736. MNXR119168_c
   2-chloro-2-hydroxypropanoate <-> H(+) + pyruvate + chloride  (cytosol)

18737. MNXR119545_c
   3-benzyl-3,6 -bis(cysteinyl)- 6-(hydroxymethyl)-diketopiperazine + 2 H2O <-> 3-benzyl-3,6 -dithio-6-(hydroxymethyl)-diketopiperazine + 2 pyruvate + 2 NH4(+)  (cytosol)

18738. MNXR119546_c
   3-benzyl-3,6 -disulfide-6-(hydroxymethyl)-diketopiperazine + H2O2 <-> 3-benzyl-3,6 -dithio-6-(hydroxymethyl)-diketopiperazine + O2  (cytosol)

18739. MNXR119600_c
   CO2 + a (3R,4E)-3-hydroxy-2-keto-alk-4-ene <-> pyruvate + (2E)-fatty aldehyde  (cytosol)

18740. MNXR119601_c
   CO2 + an n-acetyl-(n-2)-oxo-compound <-> a trans-2-enoyl group + pyruvate  (cytosol)

18741. MNXR119602_c
   CO2 + an (4S)-4-acetyl-2-oxo compound <-> an (E)-2-oxo-alk-3-ene + pyruvate  (cytosol)

18742. MNXR119603_c
   H(+) + (3E)-nonen-2-one + pyruvate <-> CO2 + (S)-3-pentanylhexane-2,5-dione  (cytosol)

18743. MNXR119604_c
   H(+) + (E)-dec-3-en-2-one + pyruvate <-> CO2 + (S)-3-hexanylhexane-2,5-dione  (cytosol)

18744. MNXR119605_c
   CO2 + (R)-phenylhexane-2,5-dione <-> H(+) + pyruvate + trans-benzylideneacetone  (cytosol)

18745. MNXR119606_c
   CO2 + 3-(2-hydroxyphenyl)-1-phenylpentane-1,4-dione <-> H(+) + 2-hydroxychalcone + pyruvate  (cytosol)

18746. MNXR119607_c
   CO2 + (R)-1,3-diphenyl-pentane-1,4-dione <-> H(+) + pyruvate + trans-chalcone  (cytosol)

18747. MNXR119672_c
   mercaptohistidine + pyruvate + H2O <-> L-alanin-3-yl L-histidin-5-yl sulfoxide  (cytosol)

18748. MNXR120526_c
   (2E)-3-methyl-4,6-dioxohept-2-enedioate + H2O <-> H(+) + pyruvate + 2-methylmaleate  (cytosol)

18749. MNXR120861_c
   a [PTS enzyme I]-L-histidine + phosphoenolpyruvate <-> a [PTS enzyme I]-Npi-phospho-L-histidine + pyruvate  (cytosol)

18750. MNXR120886_c
   diphosphate + pyruvate <-> H(+) + phosphoenolpyruvate + phosphate  (cytosol)

18751. MNXR113167_c
   4,6-Me(COOH)C-beta-D-Man-(1->4)-beta-D-GlcA-(1->2)-alpha-D-Man-(1->3)-beta-D-Glc-(1->4)-alpha-D-Glc-di-trans,octa-cis-undecaprenyl diphosphate + phosphate <-> phosphoenolpyruvate + beta-D-Man-(1->4)-beta-D-GlcA-(1->2)-alpha-D-Man-(1->3)-beta-D-Glc-(1->4)-alpha-D-Glc-di-trans,octa-cis-undecaprenyl diphosphate  (cytosol)

18752. MNXR113242_c
   2,4-diacetamido-2,4,6-trideoxy-beta-L-altrose + phosphoenolpyruvate + H2O <-> pseudaminate + phosphate  (cytosol)

18753. MNXR113660_c
   N,N-diacetyllegionaminate + phosphate <-> phosphoenolpyruvate + 2,4-diacetamido-2,4,6-trideoxy-alpha-D-mannopyranose + H2O  (cytosol)

18754. MNXR117165_c
   4,6-CH3(COO-)C-beta-D-Man-(1->4)-beta-GlcA-(1->2)-6-O-acetyl-alpha-D-Man-(1->3)-beta-D-Glc-(1->4)-alpha-D-Glc-PP-Und + phosphate <-> phosphoenolpyruvate + D-Man-beta-(1->4)-GlcA-beta-(1->2)-6-O-acetyl-D-Man-alpha-(1->3)-D-Glc-beta-(1->4)-D-Glc-alpha-PP-Und  (cytosol)

18755. MNXR117489_c
   4,6-CH3(COO-)C-D-Man-beta-(1->4)-GlcA-beta-(1->2)-D-Man-alpha-(1->3)-D-Glc-beta-(1->4)-D-Glc-alpha-1-diphospho-ditrans,octacis-undecaprenol + phosphate <-> phosphoenolpyruvate + D-Man-beta-(1->4)-GlcA-beta-(1->2)-D-Man-alpha-(1->3)-D-Glc-beta-(1->4)-D-Glc-alpha-PP-Und  (cytosol)

18756. MNXR117160_c
   H(+) + all-trans-undecaprenyl diphosphate + xanthan dimer <-> 2 D-Man-beta-(1->4)-GlcA-beta-(1->2)-D-Man-alpha-(1->3)-D-Glc-beta-(1->4)-D-Glc-alpha-PP-Und  (cytosol)

18757. MNXR117163_c
   acetyl-CoA + D-Man-beta-(1->4)-GlcA-beta-(1->2)-D-Man-alpha-(1->3)-D-Glc-beta-(1->4)-D-Glc-alpha-PP-Und <-> CoA + D-Man-beta-(1->4)-GlcA-beta-(1->2)-6-O-acetyl-D-Man-alpha-(1->3)-D-Glc-beta-(1->4)-D-Glc-alpha-PP-Und  (cytosol)

18758. MNXR117164_c
   acetyl-CoA + D-Man-beta-(1->4)-GlcA-beta-(1->2)-6-O-acetyl-D-Man-alpha-(1->3)-D-Glc-beta-(1->4)-D-Glc-alpha-PP-Und <-> 6-O-acetyl-beta-D-mannosyl-(1,4)-beta-D-glucoronate-(1,2)-alpha-N-acetyl-D-mannosyl-(1,3)-beta-D-glucosyl-(1,4)-alpha-D-glucosyl-PP-Und + CoA  (cytosol)

18759. MNXR189279_c
   xanthan + di-trans,octa-cis-undecaprenyl diphosphate <-> 6-O-acetyl-beta-D-mannosyl-(1,4)-beta-D-glucoronate-(1,2)-alpha-N-acetyl-D-mannosyl-(1,3)-beta-D-glucosyl-(1,4)-alpha-D-glucosyl-PP-Und  (cytosol)

18760. MNXR189280_c
   Xanthan + di-trans,octa-cis-undecaprenyl diphosphate <-> 6-O-acetyl-beta-D-mannosyl-(1,4)-beta-D-glucoronate-(1,2)-alpha-N-acetyl-D-mannosyl-(1,3)-beta-D-glucosyl-(1,4)-alpha-D-glucosyl-PP-Und  (cytosol)

18761. MNXR173813_c
   H(+) + GDP + D-Man-beta-(1->4)-GlcA-beta-(1->2)-D-Man-alpha-(1->3)-D-Glc-beta-(1->4)-D-Glc-alpha-PP-Und <-> GDP-alpha-D-mannose + beta-D-GlcA-(1->2)-alpha-D-Man-(1->3)-beta-D-Glc-(1->4)-alpha-D-Glc-di-trans,octa-cis-undecaprenyl diphosphate  (cytosol)

18762. MNXR157961_c
   Periplasmic O antigen group O:6 14 repeat unit on undecaprenyl diphosphate carrier + 3 GDP <-> N-acetyl-alpha-D-glucosaminyl-di-trans,octa-cis-undecaprenyl diphosphate + 3 GDP-alpha-D-mannose  (cytosol)

18763. MNXR157950_c
   CDP-ribitol + DTDP-N-acetylviosamine + UDP-N-acetyl-alpha-D-galactosamine + N-acetyl-alpha-D-glucosaminyl-di-trans,octa-cis-undecaprenyl diphosphate <-> Periplasmic O antigen group O:56 repeat unit on undecaprenyl diphosphate carrier + 2 UDP + CDP  (cytosol)

18764. MNXR160039_c
   Periplasmic O antigen group O:56 polysaccharide with a short chain length (15 repeat units) + 4 undecaprenyl diphosphate <-> 5 Periplasmic O antigen group O:56 repeat unit on undecaprenyl diphosphate carrier  (cytosol)

18765. MNXR134422_c
   CDP + N-[(R)-4-phosphopantothenoyl]-L-cysteine + phosphate <-> CTP + (R)-4'-phosphopantetheine + L-cysteine  (cytosol)

18766. MNXR131418_c
   CTP + 2'-deoxycytidine <-> dCMP + chlordiazepoxide  (cytosol)

18767. MNXR102033_c
   dCMP + H2O <-> 2'-deoxycytidine + phosphate  (cytosol)

18768. MNXR118742_c
   2'-deoxycytidine + phosphate <-> 2'-deoxycytidine 3'-monophosphate + H2O  (cytosol)

18769. MNXR130882_c
   H(+) + GDP + dCMP <-> GTP + 2'-deoxycytidine  (cytosol)

18770. MNXR131622_c
   2'-deoxyguanosine + cytosine <-> 2'-deoxycytidine + guanine  (cytosol)

18771. MNXR131624_c
   2'-deoxycytidine + hypoxanthine <-> cytosine + 2'-deoxyinosine  (cytosol)

18772. MNXR114152_c
   CMP + phosphate <-> alpha-D-ribose 1,5-bisphosphate + cytosine  (cytosol)

18773. MNXR110581_c
   alpha-D-ribose 1-phosphate <-> alpha-D-ribose 1,5-bisphosphate  (cytosol)

18774. MNXR113569_c
   alpha-D-ribose 1,2-cyclic phosphate 5-phosphate + H2O <-> H(+) + alpha-D-ribose 1,5-bisphosphate  (cytosol)

18775. MNXR114828_c
   alpha-D-ribose 1-phosphate + ADP <-> H(+) + AMP + alpha-D-ribose 1,5-bisphosphate  (cytosol)

18776. MNXR146140_c
   5-phospho-alpha-D-ribose 1-diphosphate + H2O <-> H(+) + alpha-D-ribose 1,5-bisphosphate + phosphate  (cytosol)

18777. MNXR151181_c
   alpha-D-ribose 5-phosphate + ATP <-> 3 H(+) + ADP + alpha-D-ribose 1,5-bisphosphate  (cytosol)

18778. MNXR151182_c
   H(+) + ADP + alpha-D-ribose 1,5-bisphosphate <-> ATP + aldehydo-D-ribose 5-phosphate  (cytosol)

18779. MNXR143758_c
   aldehydo-D-ribose 5-phosphate + a pyrimidine nucleobase <-> pyrimidine ribonucleotide + H2O  (cytosol)

18780. MNXR143955_c
   octulose 8-phosphate + D-erythrose 4-phosphate <-> 2 H(+) + aldehydo-D-ribose 5-phosphate + D-sedoheptulose 7-phosphate  (cytosol)

18781. MNXR143956_c
   octulose 8-phosphate + D-glyceraldehyde 3-phosphate <-> 2 H(+) + aldehydo-D-ribose 5-phosphate + keto-D-fructose 6-phosphate  (cytosol)

18782. MNXR144324_c
   D-glycero-D-altro-octulose-1,8-bisphosphate <-> 4 H(+) + aldehydo-D-ribose 5-phosphate + dihydroxyacetone phosphate  (cytosol)

18783. MNXR144325_c
   L-xylulose + aldehydo-D-ribose 5-phosphate <-> D-sedoheptulose 7-phosphate + glyceraldehyde  (cytosol)

18784. MNXR143732_c
   H(+) + (R)-demethyl-4-deoxygadusol + phosphate + H2O <-> D-sedoheptulose 7-phosphate  (cytosol)

18785. MNXR145949_c
   H(+) + ADP + sedoheptulose 1,7-bisphosphate <-> ATP + D-sedoheptulose 7-phosphate  (cytosol)

18786. MNXR146377_c
   sedoheptulose 1,7-bisphosphate + H2O <-> D-sedoheptulose 7-phosphate + phosphate  (cytosol)

18787. MNXR146501_c
   2 H(+) + beta-D-fructose 6-phosphate + D-erythrose 4-phosphate <-> D-sedoheptulose 7-phosphate + glyceraldehyde 3-phosphate  (cytosol)

18788. MNXR146502_c
   D-erythrose 4-phosphate + Beta-D-Fructose 6-phosphate <-> D-sedoheptulose 7-phosphate + glyceraldehyde 3-phosphate  (cytosol)

18789. MNXR147449_c
   H(+) + ADP + D-sedoheptulose 7-phosphate <-> ATP + beta-D-sedoheptulopyranose  (cytosol)

18790. MNXR148380_c
   sedoheptulose 1-phosphate + ADP <-> H(+) + ATP + beta-D-sedoheptulopyranose  (cytosol)

18791. MNXR147450_c
   sedoheptulose + ATP <-> H(+) + ADP + D-sedoheptulose 7-phosphate  (cytosol)

18792. MNXR151867_c
   D-sedoheptulose 7-phosphate <-> D-glycero-beta-D-manno-heptose 7-phosphate  (cytosol)

18793. MNXR151869_c
   H(+) + ADP + D-glycero-beta-D-manno-heptose 1,7-bisphosphate <-> ATP + D-glycero-beta-D-manno-heptose 7-phosphate  (cytosol)

18794. MNXR166509_c
   D-glycero-alpha-D-manno-heptose 7-phosphate + D-glycero-beta-D-manno-heptose 7-phosphate <-> 2 D-sedoheptulose 7-phosphate  (cytosol)

18795. MNXR151868_c
   2 H(+) + D-sedoheptulose 7-phosphate <-> D-glycero-D-manno-heptose 7-phosphate  (cytosol)

18796. MNXR143808_c
   3 H(+) + D-glycero-alpha-D-manno-heptose 1,7-bisphosphate + ADP <-> ATP + D-glycero-D-manno-heptose 7-phosphate  (cytosol)

18797. MNXR151870_c
   3 H(+) + ADP + D-glycero-beta-D-manno-heptose 1,7-bisphosphate <-> ATP + D-glycero-D-manno-heptose 7-phosphate  (cytosol)

18798. MNXR152015_c
   alpha-D-ribose 5-phosphate + D-xylulose 5-phosphate <-> 2 H(+) + D-sedoheptulose 7-phosphate + D-glyceraldehyde 3-phosphate  (cytosol)

18799. MNXR152016_c
   D-xylulose 5-phosphate + aldehydo-D-ribose 5-phosphate <-> D-sedoheptulose 7-phosphate + D-glyceraldehyde 3-phosphate  (cytosol)

18800. MNXR152017_c
   2 H(+) + D-xylulose 5-phosphate + aldehydo-D-ribose 5-phosphate <-> D-sedoheptulose 7-phosphate + glyceraldehyde 3-phosphate  (cytosol)

18801. MNXR162619_c
   D Glycero D manno heptose 7 phosphate <-> D-sedoheptulose 7-phosphate  (cytosol)

18802. MNXR162620_c
   Alpha,beta-dihydroxyethyl-TPP + alpha-D-ribose 5-phosphate <-> thiamine diphosphate + D-sedoheptulose 7-phosphate  (cytosol)

18803. MNXR151562_c
   pyruvate + thiamine diphosphate + (1R,6R)-6-hydroxy-2-succinyl-cyclohexa-2,4-diene-1-carboxylate <-> isochorismate + Succinate semialdehyde-thiamin diphosphate anion  (cytosol)

18804. MNXR151575_c
   CO2 + pyruvate + 2-succinyl-6-hydroxycyclohexa-2,4-diene-1-carboxylate <-> 3 H(+) + 2-oxoglutarate + isochorismate  (cytosol)

18805. MNXR119021_c
   2-oxoglutarate + a reduced unknown two electron carrier <-> (R)-2-hydroxyglutarate + Acceptor  (cytosol)

18806. MNXR129206_c
   H(+) + 2-oxoglutarate + NADPH <-> NADP(+) + (R)-2-hydroxyglutarate  (cytosol)

18807. MNXR119083_c
   H(+) + 9'-hydroxy-aurachin D + O2 + NADPH <-> aurachin RE + NADP(+) + H2O  (cytosol)

18808. MNXR119108_c
   15 H(+) + 3 malonyl-CoA + 5 (S)-methylmalonyl-CoA + 7 NADPH <-> 8 CO2 + 7 NADP(+) + 8 CoA + Protomycinolide IV + 4 H2O  (cytosol)

18809. MNXR119119_c
   H(+) + tylosin + NADPH <-> NADP(+) + relomycin  (cytosol)

18810. MNXR119150_c
   3 H(+) + (10E,12Z)-10,12-hexadecadienoate + 2 NADPH <-> bombykol + 2 NADP(+) + H2O  (cytosol)

18811. MNXR119151_c
   H(+) + 1,2-dihydro-beta-NADP + O2 <-> NADP(+) + H2O2  (cytosol)

18812. MNXR119202_c
   H(+) + O-aminobenzaldehyde + O2 + NADPH <-> 2,1-benzoxazole + NADP(+) + 2 H2O  (cytosol)

18813. MNXR119203_c
   O-aminobenzaldehyde + O2 + NADPH <-> anthranilate + NADP(+) + H2O  (cytosol)

18814. MNXR112018_c
   anthranilate <-> 4-hydroxy-2(1H)-quinolone  (cytosol)

18815. MNXR112019_c
   4-hydroxy-2(1H)-quinolone <-> Platydesmine  (cytosol)

18816. MNXR112020_c
   Dictamnine <-> Platydesmine  (cytosol)

18817. MNXR117819_c
   a reduced unknown two electron carrier + 4-hydroxy-2(1H)-quinolone <-> Acceptor + 2,4-dihydroxyquinoline  (cytosol)

18818. MNXR111668_c
   Reduced acceptor + Geranoyl-CoA <-> Citronellyl-CoA + Acceptor  (cytosol)

18819. MNXR111667_c
   diphosphate + AMP + Citronellyl-CoA <-> 3 H(+) + ATP + citronellic acid + CoA  (cytosol)

18820. MNXR117221_c
   citronellal + Acceptor + H2O <-> a reduced unknown two electron carrier + citronellic acid  (cytosol)

18821. MNXR116330_c
   phenol + chloride + Acceptor <-> a reduced unknown two electron carrier + 2-chlorophenol  (cytosol)

18822. MNXR116331_c
   a reduced unknown two electron carrier + 2,6-dichlorophenol <-> chloride + 2-chlorophenol + Acceptor  (cytosol)

18823. MNXR113472_c
   H(+) + cis-2-chloro-4-carboxymethylenebut-2-en-1,4-olide + chloride <-> 2,4-dichloro-5-oxo-2,5-dihydro-2-furylacetate  (cytosol)

18824. MNXR108828_c
   H(+) + (2E,4E)-2,4-dichloromuconate <-> 2,4-dichloro-5-oxo-2,5-dihydro-2-furylacetate  (cytosol)

18825. MNXR183284_c
   H(+) + trans-2-chloro-4-carboxymethylenebut-2-en-1,4-olide + chloride <-> 2,4-dichloro-5-oxo-2,5-dihydro-2-furylacetate  (cytosol)

18826. MNXR114665_c
   FADH2 + (S)-beta-Tyrosyl-[pcp] + O2 + chloride <-> FAD + (S)-3-Chloro-beta-tyrosyl-[pcp] + 2 H2O  (cytosol)

18827. MNXR191404_c
   FADH2 + (S)-3-Chloro-beta-tyrosyl-[pcp] + O2 <-> FAD + 3-Amino-3-(5-chloro-3,4-dihydroxyphenyl)propanoyl-[pcp] + H2O  (cytosol)

18828. MNXR191405_c
   FADH2 + (S)-3-Chloro-beta-tyrosyl-[pcp] + O2 <-> FAD + 3-Amino-3-(5-chloro-3,4-dihydroxyphenyl)propanoyl-[pcp] + H2O  (cytosol)

18829. MNXR114690_c
   FADH2 + (R)-2-Aza-beta-tyrosyl-[pcp] + O2 + chloride <-> FAD + (R)-2-Aza-3-chloro-beta-tyrosyl-[pcp] + 2 H2O  (cytosol)

18830. MNXR116307_c
   5-chlorocarbonyl-4-hydroxy-penta-2,4-dienate + H2O <-> H(+) + maleylacetate + chloride  (cytosol)

18831. MNXR111700_c
   3 H(+) + fluoride + maleylacetate <-> 4-Fluoromuconolactone + H2O  (cytosol)

18832. MNXR111695_c
   3-Fluoro-cis,cis-muconate <-> 4-Fluoromuconolactone  (cytosol)

18833. MNXR134541_c
   NADH + 2-Chloromaleylacetate <-> maleylacetate + NAD(+)  (cytosol)

18834. MNXR139229_c
   maleylacetate <-> 3-hydroxy-cis,cis-muconate  (cytosol)

18835. MNXR148442_c
   2 H(+) + maleylacetate <-> cis-4-carboxymethylenebut-2-en-4-olide + H2O  (cytosol)

18836. MNXR134751_c
   cis-4-carboxymethylenebut-2-en-4-olide <-> (2E,4Z)-2-chloromuconate  (cytosol)

18837. MNXR123037_c
   (+)-2-chloromuconolactone <-> H(+) + (2E,4Z)-2-chloromuconate  (cytosol)

18838. MNXR129700_c
   Chloromuconolactone <-> (2E,4Z)-2-chloromuconate  (cytosol)

18839. MNXR149698_c
   H(+) + (2E,4Z)-2-chloromuconate <-> cis-4-carboxymethylenebut-2-en-4-olide + chloride  (cytosol)

18840. MNXR149207_c
   H(+) + 3-chloro-cis,cis-muconate <-> cis-4-carboxymethylenebut-2-en-4-olide + chloride  (cytosol)

18841. MNXR180022_c
   maleylacetate + ADP <-> cis-4-carboxymethylenebut-2-en-4-olide + H2O  (cytosol)

18842. MNXR116359_c
   H(+) + 3,4-dihydroxybenzoate + chloride <-> 3-chlorobenzoate-cis-3,4-diol  (cytosol)

18843. MNXR116357_c
   a reduced unknown two electron carrier + 3-chlorobenzoate + O2 <-> Acceptor + 3-chlorobenzoate-cis-3,4-diol  (cytosol)

18844. MNXR112262_c
   Reduced acceptor + 2-aminophenoxazin-3-one <-> 2 6-iminocyclohexa-2,4-dienone + Acceptor  (cytosol)

18845. MNXR112261_c
   2 2-aminophenol + O2 <-> 2 6-iminocyclohexa-2,4-dienone + 2 H2O  (cytosol)

18846. MNXR117932_c
   2 2-aminophenoxazin-3-one + 2 H2O <-> 4 6-iminocyclohexa-2,4-dienone + O2  (cytosol)

18847. MNXR137860_c
   2-aminophenoxazin-3-one <-> 2 6-iminocyclohexa-2,4-dienone  (cytosol)

18848. MNXR176607_c
   2-aminophenoxazin-3-one + a reduced unknown two electron carrier <-> 2 6-iminocyclohexa-2,4-dienone + Acceptor  (cytosol)

18849. MNXR190295_c
   AH2 + 2-aminophenoxazin-3-one <-> 2 6-iminocyclohexa-2,4-dienone + A  (cytosol)

18850. MNXR190296_c
   AH2 + 2-aminophenoxazin-3-one <-> 2 6-iminocyclohexa-2,4-dienone + A  (cytosol)

18851. MNXR166406_c
   octadecanoyl-CoA + AH2 + O2 <-> (9Z)-octadecenoyl-CoA + A + 2 H2O  (cytosol)

18852. MNXR119102_c
   (9Z)-octadecenoyl-CoA + dihydroxyacetone phosphate <-> 1-(9Z)-octadecenoylglycerone 3-phosphate + CoA  (cytosol)

18853. MNXR167866_c
   1-hexadecanoylglycerone 3-phosphate + (9Z)-octadecenoate <-> hexadecanoate + 1-(9Z)-octadecenoylglycerone 3-phosphate  (cytosol)

18854. MNXR100417_c
   hexadecanoate + Deacylated-(phosphoethanolaminyl-dimannosyl),(phosphoethanolaminyl)-mannosyl-glucosaminyl-acylphosphatidylinositol <-> (phosphoethanolaminyl-dimannosyl),(phosphoethanolaminyl)-mannosyl-glucosaminyl-acylphosphatidylinositol + H2O  (cytosol)

18855. MNXR100419_c
   hexadecanoate + Deacylated-glycophosphatidylinositol (GPI)-anchored protein <-> Glycophosphatidylinositol (GPI)-anchored protein + H2O  (cytosol)

18856. MNXR101158_c
   H(+) + hexadecanoate + sn-glycero-3-phospho-(1'-rac-glycerol) <-> 1-hexadecanoyl-sn-glycero-3-phospho-(1'-sn-glycerol) + H2O  (cytosol)

18857. MNXR103006_c
   2 H(+) + hexadecanoate + 1-hexadecanoyl-sn-glycero-3-phospho-(1'-sn-glycerol) <-> dipalmitoyl phosphatidylglycerol + H2O  (cytosol)

18858. MNXR101179_c
   H(+) + sn-glycero-3-phospho-(1'-rac-glycerol) + Acyl phosphatidylglycerol (n-C16:0) <-> 2-hexadecanoyl-sn-glycero-3-phospho-(1'-sn-glycerol) + dipalmitoyl phosphatidylglycerol  (cytosol)

18859. MNXR101193_c
   H(+) + hexadecanoate + sn-glycero-3-phospho-(1'-rac-glycerol) <-> 2-hexadecanoyl-sn-glycero-3-phospho-(1'-sn-glycerol) + H2O  (cytosol)

18860. MNXR102984_c
   2 H(+) + hexadecanoate + 2-hexadecanoyl-sn-glycero-3-phospho-(1'-sn-glycerol) <-> dipalmitoyl phosphatidylglycerol + H2O  (cytosol)

18861. MNXR103196_c
   Diglyceride Braun prolipoprotein + 2-hexadecanoyl-sn-glycero-3-phospho-(1'-sn-glycerol) <-> Glyceryl Braun prolipoprotein + dipalmitoyl phosphatidylglycerol  (cytosol)

18862. MNXR145980_c
   dipalmitoyl phosphatidylglycerol + phosphate <-> Phosphatidylglycerophosphate (dihexadecanoyl, n-C16:0) + H2O  (cytosol)

18863. MNXR160576_c
   CDP-1,2-diacyl-sn-glycerol(16:0/16:0) + sn-glycerol 3-phosphate <-> CMP + Phosphatidylglycerophosphate (dihexadecanoyl, n-C16:0)  (cytosol)

18864. MNXR153209_c
   1,2-dihexadecanoyl-sn-glycero-3-phosphate + dipalmitoyl phosphatidylglycerol <-> Cardiolipin (tetrahexadecanoyl, n-C16:0) + H2O  (cytosol)

18865. MNXR153211_c
   2 H(+) + Cardiolipin (tetrahexadecanoyl, n-C16:0) + glycerol <-> 2 dipalmitoyl phosphatidylglycerol  (cytosol)

18866. MNXR153847_c
   2-hexadecanoyl-sn-glycero-3-phospho-(1'-sn-glycerol) + palmitoyl-[acyl-carrier protein] (OLD) <-> dipalmitoyl phosphatidylglycerol + sulfaniumyl group  (cytosol)

18867. MNXR155304_c
   CDP-1,2-diacyl-sn-glycerol(16:0/16:0) + dipalmitoyl phosphatidylglycerol <-> CMP + Cardiolipin (tetrahexadecanoyl, n-C16:0)  (cytosol)

18868. MNXR155297_c
   4 hexadecanoate + Cardiolipin (18:2/18:2/18:2/18:2) + 4 CoA <-> 4 (9Z,12Z)-octadecadienoyl-CoA + Cardiolipin (tetrahexadecanoyl, n-C16:0) + 4 H2O  (cytosol)

18869. MNXR119799_c
   a glycerolipid + (9Z,12Z)-octadecadienoyl-CoA <-> CoA + Linoleoyl-[glycerolipid]  (cytosol)

18870. MNXR118359_c
   a (5Z,9Z,12Z)-octadecatrienoyl-containing glycerolipid + 2 an oxidized b-type cytochrome + 2 H2O <-> 2 a reduced b-type cytochrome + O2 + Linoleoyl-[glycerolipid]  (cytosol)

18871. MNXR117738_c
   a (5Z,8Z,11Z,14Z,17Z)-eicosapentaenoyl-containing glycerolipid + 2 an oxidized b-type cytochrome + 2 H2O <-> (5Z,8Z,11Z,14Z)-eicosatetraenoyl-containing glycerolipid + 2 a reduced b-type cytochrome + O2  (cytosol)

18872. MNXR122274_c
   an (8Z,11Z,14Z)-icosatrienoyl-containing glycerolipid + 2 a reduced b-type cytochrome + O2 <-> (5Z,8Z,11Z,14Z)-eicosatetraenoyl-containing glycerolipid + 2 an oxidized b-type cytochrome + 2 H2O  (cytosol)

18873. MNXR183808_c
   a (5Z,8Z,11Z,14Z,17Z)-eicosapentaenoyl-containing glycerolipid + 2 FERRICYTOCHROME-B5 + 2 H2O <-> (5Z,8Z,11Z,14Z)-eicosatetraenoyl-containing glycerolipid + 2 FERROCYTOCHROME-B5 + O2  (cytosol)

18874. MNXR184674_c
   an (8Z,11Z,14Z)-icosatrienoyl-containing glycerolipid + 2 FERROCYTOCHROME-B5 + O2 <-> (5Z,8Z,11Z,14Z)-eicosatetraenoyl-containing glycerolipid + 2 FERRICYTOCHROME-B5 + 2 H2O  (cytosol)

18875. MNXR183524_c
   4,4-dimethyl-5alpha-cholest-8-en-3beta-ol + 6 FERROCYTOCHROME-B5 + 3 O2 <-> 4alpha-carboxy-4beta-methyl-5alpha-cholest-8-en-3beta-ol + 6 FERRICYTOCHROME-B5 + 4 H2O  (cytosol)

18876. MNXR168948_c
   CO2 + 4alpha-methyl-5alpha-cholest-8-en-3-one + NADPH <-> NADP(+) + 4alpha-carboxy-4beta-methyl-5alpha-cholest-8-en-3beta-ol  (cytosol)

18877. MNXR119232_c
   H(+) + 7-deoxyloganetin + O2 + NADPH <-> loganetin + NADP(+) + H2O  (cytosol)

18878. MNXR119241_c
   1-hydroxylimonen-2-one + O2 + NADPH <-> NADP(+) + 3-isopropenyl-6-oxoheptanoate + H2O  (cytosol)

18879. MNXR119242_c
   (3S)-3-isopropenyl-6-oxoheptanoate + NADP(+) + H2O <-> (1R,4S)-1-hydroxylimonen-2-one + O2 + NADPH  (cytosol)

18880. MNXR131277_c
   NADP(+) + 3-isopropenyl-6-oxoheptanoate + H2O <-> (1R,4S)-1-hydroxylimonen-2-one + O2 + NADPH  (cytosol)

18881. MNXR173612_c
   H(+) + NADH + (1R,4S)-1-hydroxylimonen-2-one <-> (1S,2S,4R)-limonene-1,2-diol + NAD(+)  (cytosol)

18882. MNXR134632_c
   (1S,2S,4R)-limonene-1,2-diol <-> (1S,4R)-1-hydroxylimonen-2-one  (cytosol)

18883. MNXR119243_c
   (3R)-3-isopropenyl-6-oxoheptanoate + NADP(+) + H2O <-> (1S,4R)-1-hydroxylimonen-2-one + O2 + NADPH  (cytosol)

18884. MNXR131278_c
   NADP(+) + 3-isopropenyl-6-oxoheptanoate + H2O <-> (1S,4R)-1-hydroxylimonen-2-one + O2 + NADPH  (cytosol)

18885. MNXR191765_c
   Reduced 2,6-Dichlorophenolindophenol + (1S,4R)-1-hydroxylimonen-2-one <-> 2,6-dichloroindophenol + (1S,2S,4R)-limonene-1,2-diol  (cytosol)

18886. MNXR130546_c
   hexanoyl-CoA + 2,6-dichloroindophenol <-> (2E)-hexenoyl-CoA + Reduced 2,6-Dichlorophenolindophenol  (cytosol)

18887. MNXR118595_c
   hexanoyl-CoA + an oxidized electron-transfer flavoprotein <-> (2E)-hexenoyl-CoA + a reduced electron-transfer flavoprotein  (cytosol)